Pathway: Metabolic pathways - Microbulbifer variabilis (part 2 of 7)
KEGG pathway mvb01100
Organism: Microbulbifer variabilis (Prokaryotes > Bacteria > other Gammaproteobacteria > Microbulbifer)
Genes are placed on KEGG's reference pathway by orthology. The organism may not use every step.
Only part of this genome's gene assignments is listed here.

De novo purine biosynthesis, PRPP + glutamine => IMP (module M00048, complete in this genome):
4) 5'-Phosphoribosyl-N-formylglycinamide <=> 2-(Formamido)-N1-(5'-phosphoribosyl)acetamidine. ATP + 5'-Phosphoribosyl-N-formylglycinamide + L-Glutamine + H2O <=> ADP + Orthophosphate + 2-(Formamido)-N1-(5'-phosphoribosyl)acetamidine + L-Glutamate (R04463, EC 6.3.5.3). Catalysed by phosphoribosylformylglycinamidine synthase: purL (MJO52_15680).
5) 2-(Formamido)-N1-(5'-phosphoribosyl)acetamidine <=> Aminoimidazole ribotide. ATP + 2-(Formamido)-N1-(5'-phosphoribosyl)acetamidine <=> ADP + Orthophosphate + Aminoimidazole ribotide (R04208, EC 6.3.3.1). Catalysed by phosphoribosylformylglycinamidine cyclo-ligase: purM (MJO52_05940).
6) Aminoimidazole ribotide <=> 5-Carboxyamino-1-(5-phospho-D-ribosyl)imidazole. ATP + Aminoimidazole ribotide + HCO3- <=> ADP + Orthophosphate + 5-Carboxyamino-1-(5-phospho-D-ribosyl)imidazole (R07404, EC 6.3.4.18). Catalysed by 5-(carboxyamino)imidazole ribonucleotide synthase: MJO52_17740.
7) 5-Carboxyamino-1-(5-phospho-D-ribosyl)imidazole <=> 1-(5-Phospho-D-ribosyl)-5-amino-4-imidazolecarboxylate (R07405, EC 5.4.99.18). Catalysed by 5-(carboxyamino)imidazole ribonucleotide mutase: purE (MJO52_17745).
8) 1-(5-Phospho-D-ribosyl)-5-amino-4-imidazolecarboxylate <=> 1-(5'-Phosphoribosyl)-5-amino-4-(N-succinocarboxamide)-imidazole. ATP + 1-(5-Phospho-D-ribosyl)-5-amino-4-imidazolecarboxylate + L-Aspartate <=> ADP + Orthophosphate + 1-(5'-Phosphoribosyl)-5-amino-4-(N-succinocarboxamide)-imidazole (R04591, EC 6.3.2.6). Catalysed by phosphoribosylaminoimidazole-succinocarboxamide synthase: MJO52_03855.
9) 1-(5'-Phosphoribosyl)-5-amino-4-(N-succinocarboxamide)-imidazole <=> 1-(5'-Phosphoribosyl)-5-amino-4-imidazolecarboxamide. 1-(5'-Phosphoribosyl)-5-amino-4-(N-succinocarboxamide)-imidazole <=> Fumarate + 1-(5'-Phosphoribosyl)-5-amino-4-imidazolecarboxamide (R04559, EC 4.3.2.2). Catalysed by adenylosuccinate lyase: purB (MJO52_11435).
10) 1-(5'-Phosphoribosyl)-5-amino-4-imidazolecarboxamide <=> 1-(5'-Phosphoribosyl)-5-formamido-4-imidazolecarboxamide. 10-Formyltetrahydrofolate + 1-(5'-Phosphoribosyl)-5-amino-4-imidazolecarboxamide <=> Tetrahydrofolate + 1-(5'-Phosphoribosyl)-5-formamido-4-imidazolecarboxamide (R04560, EC 2.1.2.3). Catalysed by phosphoribosylaminoimidazolecarboxamide formyltransferase / IMP cyclohydrolase: purH (MJO52_02235).
11) 1-(5'-Phosphoribosyl)-5-formamido-4-imidazolecarboxamide <=> IMP. IMP + H2O <=> 1-(5'-Phosphoribosyl)-5-formamido-4-imidazolecarboxamide (R01127, EC 3.5.4.10). Catalysed by phosphoribosylaminoimidazolecarboxamide formyltransferase / IMP cyclohydrolase: purH.

Heme biosynthesis, plants and bacteria, glutamate => heme (module M00121, complete in this genome):
1) L-Glutamate <=> L-Glutamyl-tRNA(Glu). tRNA(Glu) + L-Glutamate + ATP <=> L-Glutamyl-tRNA(Glu) + Diphosphate + AMP (R05578, EC 6.1.1.17). Catalysed by glutamyl-tRNA synthetase: gltX (MJO52_04260).
2) L-Glutamyl-tRNA(Glu) <=> (S)-4-Amino-5-oxopentanoate. L-Glutamyl-tRNA(Glu) + NADPH + H+ <=> (S)-4-Amino-5-oxopentanoate + tRNA(Glu) + NADP+ (R04109, EC 1.2.1.70). Catalysed by glutamyl-tRNA reductase: hemA (MJO52_16275).
3) (S)-4-Amino-5-oxopentanoate <=> 5-Aminolevulinate. 5-Aminolevulinate <=> (S)-4-Amino-5-oxopentanoate (R02272, EC 5.4.3.8). Catalysed by glutamate-1-semialdehyde 2,1-aminomutase: hemL (MJO52_02325).
4) 5-Aminolevulinate <=> Porphobilinogen. 2 5-Aminolevulinate <=> Porphobilinogen + 2 H2O (R00036, EC 4.2.1.24). Catalysed by porphobilinogen synthase: hemB (MJO52_02310).
5) Porphobilinogen <=> Hydroxymethylbilane. 4 Porphobilinogen + H2O <=> Hydroxymethylbilane + 4 Ammonia (R00084, EC 2.5.1.61). Catalysed by hydroxymethylbilane synthase: hemC (MJO52_01150).
6) Hydroxymethylbilane <=> Uroporphyrinogen III. Hydroxymethylbilane <=> Uroporphyrinogen III + H2O (R03165, EC 4.2.1.75). Catalysed by uroporphyrinogen-III synthase: MJO52_01145.
7) Uroporphyrinogen III <=> Coproporphyrinogen III. Uroporphyrinogen III <=> Coproporphyrinogen III + 4 CO2 (R03197, EC 4.1.1.37). Catalysed by uroporphyrinogen decarboxylase: hemE (MJO52_01255).
8) Coproporphyrinogen III <=> Protoporphyrinogen IX. Coproporphyrinogen III + Oxygen <=> Protoporphyrinogen IX + 2 CO2 + 2 H2O (R03220, EC 1.3.3.3). Catalysed by coproporphyrinogen III oxidase: hemF (MJO52_00155). Alternatively: Coproporphyrinogen III + 2 S-Adenosyl-L-methionine <=> Protoporphyrinogen IX + 2 CO2 + 2 L-Methionine + 2 5'-Deoxyadenosine (R06895, EC 1.3.98.3). Catalysed by oxygen-independent coproporphyrinogen III oxidase: hemN (MJO52_18135).
9) Protoporphyrinogen IX <=> Protoporphyrin. Protoporphyrinogen IX + 3 Acceptor <=> Protoporphyrin + 3 Reduced acceptor (R12605, EC 1.3.99.-). Catalysed by protoporphyrinogen IX oxidase: hemJ (MJO52_02335).
10) Protoporphyrin <=> Heme. Protoporphyrin + Fe2+ <=> Heme + 2 H+ (R00310, EC 4.98.1.1). Catalysed by protoporphyrin/coproporphyrin ferrochelatase: hemH (MJO52_14550).

Histidine biosynthesis, PRPP => histidine (module M00026, complete in this genome):
1) 5-Phospho-alpha-D-ribose 1-diphosphate <=> 1-(5-Phospho-D-ribosyl)-ATP. 1-(5-Phospho-D-ribosyl)-ATP + Diphosphate <=> ATP + 5-Phospho-alpha-D-ribose 1-diphosphate (R01071, EC 2.4.2.17). Catalysed by ATP phosphoribosyltransferase: hisG (MJO52_16085).
2) 1-(5-Phospho-D-ribosyl)-ATP <=> Phosphoribosyl-AMP. 1-(5-Phospho-D-ribosyl)-ATP + H2O <=> Phosphoribosyl-AMP + Diphosphate (R04035, EC 3.6.1.31). Catalysed by phosphoribosyl-ATP pyrophosphohydrolase: MJO52_20585.
3) Phosphoribosyl-AMP <=> 5-(5-Phospho-D-ribosylaminoformimino)-1-(5-phosphoribosyl)-imidazole-4-carboxamide. Phosphoribosyl-AMP + H2O <=> 5-(5-Phospho-D-ribosylaminoformimino)-1-(5-phosphoribosyl)-imidazole-4-carboxamide (R04037, EC 3.5.4.19). Catalysed by phosphoribosyl-AMP cyclohydrolase: hisI (MJO52_20590).
4) 5-(5-Phospho-D-ribosylaminoformimino)-1-(5-phosphoribosyl)-imidazole-4-carboxamide <=> N-(5'-Phospho-D-1'-ribulosylformimino)-5-amino-1-(5''-phospho-D-ribosyl)-4-imidazolecarboxamide (R04640, EC 5.3.1.16). Catalysed by phosphoribosylformimino-5-aminoimidazole carboxamide ribotide isomerase: hisA (MJO52_20325).
5) N-(5'-Phospho-D-1'-ribulosylformimino)-5-amino-1-(5''-phospho-D-ribosyl)-4-imidazolecarboxamide <=> D-erythro-1-(Imidazol-4-yl)glycerol 3-phosphate. N-(5'-Phospho-D-1'-ribulosylformimino)-5-amino-1-(5''-phospho-D-ribosyl)-4-imidazolecarboxamide + L-Glutamine <=> D-erythro-1-(Imidazol-4-yl)glycerol 3-phosphate + 1-(5'-Phosphoribosyl)-5-amino-4-imidazolecarboxamide + L-Glutamate (R04558, EC 4.3.2.10). Catalysed by imidazole glycerol-phosphate synthase subunit HisF: hisF (MJO52_20320); imidazole glycerol-phosphate synthase subunit HisH: hisH (MJO52_20330).
6) D-erythro-1-(Imidazol-4-yl)glycerol 3-phosphate <=> 3-(Imidazol-4-yl)-2-oxopropyl phosphate. D-erythro-1-(Imidazol-4-yl)glycerol 3-phosphate <=> 3-(Imidazol-4-yl)-2-oxopropyl phosphate + H2O (R03457, EC 4.2.1.19). Catalysed by imidazoleglycerol-phosphate dehydratase: hisB (MJO52_20335).
7) 3-(Imidazol-4-yl)-2-oxopropyl phosphate <=> L-Histidinol phosphate. L-Histidinol phosphate + 2-Oxoglutarate <=> 3-(Imidazol-4-yl)-2-oxopropyl phosphate + L-Glutamate (R03243, EC 2.6.1.9). Catalysed by histidinol-phosphate aminotransferase: hisC (MJO52_17975).
8) L-Histidinol phosphate <=> L-Histidinol. L-Histidinol phosphate + H2O <=> L-Histidinol + Orthophosphate (R03013, EC 3.1.3.15). Catalysed by histidinol-phosphatase: MJO52_19285.
9) L-Histidinol <=> L-Histidinal. L-Histidinol + NAD+ <=> L-Histidinal + NADH + H+ (R03012, EC 1.1.1.23). Catalysed by histidinol dehydrogenase: hisD (MJO52_16080).
10) L-Histidinal <=> L-Histidine. L-Histidinal + H2O + NAD+ <=> L-Histidine + NADH + H+ (R01163, EC 1.1.1.23). Catalysed by histidinol dehydrogenase: hisD.

Glycolysis (Embden-Meyerhof pathway), glucose => pyruvate (module M00001, complete in this genome):
1) alpha-D-Glucose <=> alpha-D-Glucose 6-phosphate. ATP + alpha-D-Glucose <=> ADP + alpha-D-Glucose 6-phosphate (R01786, EC 2.7.1.2). Catalysed by glucokinase: glk (MJO52_18885).
2) alpha-D-Glucose 6-phosphate <=> D-Fructose 6-phosphate. Reaction R13199 (pgi), as in step 9 of module M00004.
3) D-Fructose 6-phosphate <=> D-Fructose 1,6-bisphosphate. ATP + D-Fructose 6-phosphate <=> ADP + D-Fructose 1,6-bisphosphate (R00756, EC 2.7.1.11). Catalysed by ATP-dependent phosphofructokinase / diphosphate-dependent phosphofructokinase: MJO52_16870.
4) D-Fructose 1,6-bisphosphate <=> Glycerone phosphate + D-Glyceraldehyde 3-phosphate (R01068, EC 4.1.2.13). Catalysed by fructose-bisphosphate aldolase, class I: MJO52_15290; fructose-bisphosphate aldolase, class II: fba (MJO52_19675).
5) Glycerone phosphate <=> D-Glyceraldehyde 3-phosphate. D-Glyceraldehyde 3-phosphate <=> Glycerone phosphate (R01015, EC 5.3.1.1). Catalysed by triosephosphate isomerase (TIM): tpiA (MJO52_17230).
6) D-Glyceraldehyde 3-phosphate <=> 3-Phospho-D-glyceroyl phosphate. D-Glyceraldehyde 3-phosphate + Orthophosphate + NAD+ <=> 3-Phospho-D-glyceroyl phosphate + NADH + H+ (R01061, EC 1.2.1.12). Catalysed by glyceraldehyde 3-phosphate dehydrogenase (phosphorylating): MJO52_12305, gap (MJO52_16440).
7) 3-Phospho-D-glyceroyl phosphate <=> 3-Phospho-D-glycerate. ATP + 3-Phospho-D-glycerate <=> ADP + 3-Phospho-D-glyceroyl phosphate (R01512, EC 2.7.2.3). Catalysed by phosphoglycerate kinase: MJO52_19680.
8) 3-Phospho-D-glycerate <=> 2-Phospho-D-glycerate. 2-Phospho-D-glycerate <=> 3-Phospho-D-glycerate (R01518, EC 5.4.2.12). Catalysed by 2,3-bisphosphoglycerate-independent phosphoglycerate mutase: gpmI (MJO52_20305).
9) 2-Phospho-D-glycerate <=> Phosphoenolpyruvate. 2-Phospho-D-glycerate <=> Phosphoenolpyruvate + H2O (R00658, EC 4.2.1.11). Catalysed by enolase 1/2/3: eno (MJO52_06240).
10) Phosphoenolpyruvate <=> Pyruvate. ATP + Pyruvate <=> ADP + Phosphoenolpyruvate (R00200, EC 2.7.1.40). Catalysed by pyruvate kinase: pyk (MJO52_16435), pyk (MJO52_20245).

Lysine biosynthesis, succinyl-DAP pathway, aspartate => lysine (module M00016, complete in this genome):
1) L-Aspartate <=> 4-Phospho-L-aspartate. ATP + L-Aspartate <=> ADP + 4-Phospho-L-aspartate (R00480, EC 2.7.2.4). Catalysed by aspartate kinase: MJO52_10575, MJO52_15265.
2) 4-Phospho-L-aspartate <=> L-Aspartate 4-semialdehyde. L-Aspartate 4-semialdehyde + Orthophosphate + NADP+ <=> 4-Phospho-L-aspartate + NADPH + H+ (R02291, EC 1.2.1.11). Catalysed by aspartate-semialdehyde dehydrogenase: asd (MJO52_06625), MJO52_06630.
3) L-Aspartate 4-semialdehyde <=> (2S,4S)-4-Hydroxy-2,3,4,5-tetrahydrodipicolinate. L-Aspartate 4-semialdehyde + Pyruvate <=> (2S,4S)-4-Hydroxy-2,3,4,5-tetrahydrodipicolinate + H2O (R10147, EC 4.3.3.7). Catalysed by 4-hydroxy-tetrahydrodipicolinate synthase: dapA (MJO52_04030).
4) (2S,4S)-4-Hydroxy-2,3,4,5-tetrahydrodipicolinate <=> 2,3,4,5-Tetrahydrodipicolinate. 2,3,4,5-Tetrahydrodipicolinate + NAD+ + H2O <=> (2S,4S)-4-Hydroxy-2,3,4,5-tetrahydrodipicolinate + NADH + H+ (R04198, EC 1.17.1.8). Catalysed by 4-hydroxy-tetrahydrodipicolinate reductase: dapB (MJO52_17465). Alternatively: 2,3,4,5-Tetrahydrodipicolinate + NADP+ + H2O <=> (2S,4S)-4-Hydroxy-2,3,4,5-tetrahydrodipicolinate + NADPH + H+ (R04199, EC 1.17.1.8). Catalysed by 4-hydroxy-tetrahydrodipicolinate reductase: dapB.
5) 2,3,4,5-Tetrahydrodipicolinate <=> N-Succinyl-2-L-amino-6-oxoheptanedioate. Succinyl-CoA + 2,3,4,5-Tetrahydrodipicolinate + H2O <=> CoA + N-Succinyl-2-L-amino-6-oxoheptanedioate (R04365, EC 2.3.1.117). Catalysed by 2,3,4,5-tetrahydropyridine-2,6-dicarboxylate N-succinyltransferase: dapD (MJO52_14970).
6) N-Succinyl-2-L-amino-6-oxoheptanedioate <=> N-Succinyl-LL-2,6-diaminoheptanedioate. N-Succinyl-LL-2,6-diaminoheptanedioate + 2-Oxoglutarate <=> N-Succinyl-2-L-amino-6-oxoheptanedioate + L-Glutamate (R04475, EC 2.6.1.17). Catalysed by acetylornithine/N-succinyldiaminopimelate aminotransferase: MJO52_15565; N-succinyldiaminopimelate aminotransferase: dapC (MJO52_14955).
7) N-Succinyl-LL-2,6-diaminoheptanedioate <=> LL-2,6-Diaminoheptanedioate. N-Succinyl-LL-2,6-diaminoheptanedioate + H2O <=> Succinate + LL-2,6-Diaminoheptanedioate (R02734, EC 3.5.1.18). Catalysed by succinyl-diaminopimelate desuccinylase: dapE (MJO52_14975).
8) LL-2,6-Diaminoheptanedioate <=> meso-2,6-Diaminoheptanedioate (R02735, EC 5.1.1.7). Catalysed by diaminopimelate epimerase: dapF (MJO52_00985).
9) meso-2,6-Diaminoheptanedioate <=> L-Lysine. meso-2,6-Diaminoheptanedioate <=> L-Lysine + CO2 (R00451, EC 4.1.1.20). Catalysed by diaminopimelate decarboxylase: lysA (MJO52_00990), MJO52_08645.

Leucine degradation, leucine => acetoacetate + acetyl-CoA (module M00036, complete in this genome):
1) L-Leucine <=> 4-Methyl-2-oxopentanoate. L-Leucine + 2-Oxoglutarate <=> 4-Methyl-2-oxopentanoate + L-Glutamate (R01090, EC 2.6.1.42). Catalysed by branched-chain amino acid aminotransferase: MJO52_03500, MJO52_19155.
2) 4-Methyl-2-oxopentanoate + Enzyme N6-(lipoyl)lysine => [Dihydrolipoyllysine-residue (2-methylpropanoyl)transferase] S-(3-methylbutanoyl)dihydrolipoyllysine. 4-Methyl-2-oxopentanoate + Thiamin diphosphate <=> 3-Methyl-1-hydroxybutyl-ThPP + CO2 (R07601, EC 1.2.4.4). Catalysed by 2-oxoisovalerate dehydrogenase E1 component subunit alpha: pdhA (MJO52_21145); 2-oxoisovalerate dehydrogenase E1 component subunit beta: MJO52_21140. Then: 3-Methyl-1-hydroxybutyl-ThPP + Enzyme N6-(lipoyl)lysine <=> [Dihydrolipoyllysine-residue (2-methylpropanoyl)transferase] S-(3-methylbutanoyl)dihydrolipoyllysine + Thiamin diphosphate (R07602, EC 1.2.4.4). Catalysed by 2-oxoisovalerate dehydrogenase E1 component subunit alpha: pdhA; 2-oxoisovalerate dehydrogenase E1 component subunit beta: MJO52_21140.
3) [Dihydrolipoyllysine-residue (2-methylpropanoyl)transferase] S-(3-methylbutanoyl)dihydrolipoyllysine <=> 3-Methylbutanoyl-CoA + Enzyme N6-(dihydrolipoyl)lysine. 3-Methylbutanoyl-CoA + Enzyme N6-(dihydrolipoyl)lysine <=> CoA + [Dihydrolipoyllysine-residue (2-methylpropanoyl)transferase] S-(3-methylbutanoyl)dihydrolipoyllysine (R04097, EC 2.3.1.168). Catalysed by 2-oxoisovalerate dehydrogenase E2 component (dihydrolipoyl transacylase): MJO52_21135.
4) Enzyme N6-(dihydrolipoyl)lysine <=> Enzyme N6-(lipoyl)lysine. Reaction R07618 (lpdA), as in step 6 of module M00009.
5) From the product of step 3: 3-Methylbutanoyl-CoA <=> 3-Methylcrotonyl-CoA. 3-Methylbutanoyl-CoA + FAD <=> 3-Methylcrotonyl-CoA + FADH2 (R04095, EC 1.3.8.4, 1.3.8.7). Catalysed by acyl-CoA dehydrogenase: MJO52_04590, MJO52_06340, MJO52_08670, MJO52_09435; isovaleryl-CoA dehydrogenase: MJO52_01745.
6) 3-Methylcrotonyl-CoA <=> 3-Methylglutaconyl-CoA. ATP + 3-Methylcrotonyl-CoA + HCO3- <=> ADP + Orthophosphate + 3-Methylglutaconyl-CoA (R04138, EC 6.4.1.4). Catalysed by 3-methylcrotonyl-CoA carboxylase alpha subunit: MJO52_01760; 3-methylcrotonyl-CoA carboxylase beta subunit: MJO52_01750.
7) 3-Methylglutaconyl-CoA <=> (S)-3-Hydroxy-3-methylglutaryl-CoA. (S)-3-Hydroxy-3-methylglutaryl-CoA <=> 3-Methylglutaconyl-CoA + H2O (R02085, EC 4.2.1.18). Catalysed by methylglutaconyl-CoA hydratase: MJO52_01755.
8) (S)-3-Hydroxy-3-methylglutaryl-CoA <=> Acetoacetate. (S)-3-Hydroxy-3-methylglutaryl-CoA <=> Acetyl-CoA + Acetoacetate (R01360, EC 4.1.3.4). Catalysed by hydroxymethylglutaryl-CoA lyase: MJO52_01765.

Methylcitrate cycle (module M00982, complete in this genome):
1) Oxaloacetate + Propanoyl-CoA <=> 2-Methylcitrate. 2-Methylcitrate + CoA <=> Propanoyl-CoA + Oxaloacetate + H2O (R00931, EC 2.3.3.5). Catalysed by 2-methylcitrate synthase: prpC.
2) 2-Methylcitrate <=> 2-Methyl-trans-aconitate. 2-Methylcitrate <=> 2-Methyl-trans-aconitate + H2O (R11263, EC 4.2.1.117). Catalysed by 2-methylcitrate dehydratase (2-methyl-trans-aconitate forming): acnD (MJO52_09920).
3) 2-Methyl-trans-aconitate <=> (Z)-But-2-ene-1,2,3-tricarboxylate (R11264, EC 5.3.3.-). Catalysed by 2-methylaconitate isomerase: prpF (MJO52_09925).
- Alternative to steps 2-3: 2-Methylcitrate <=> (Z)-But-2-ene-1,2,3-tricarboxylate. 2-Methylcitrate <=> (Z)-But-2-ene-1,2,3-tricarboxylate + H2O (R04424, EC 4.2.1.79). Catalysed by 2-methylcitrate dehydratase: MJO52_10060.
4) (Z)-But-2-ene-1,2,3-tricarboxylate <=> (2S,3R)-3-Hydroxybutane-1,2,3-tricarboxylate. (2S,3R)-3-Hydroxybutane-1,2,3-tricarboxylate <=> (Z)-But-2-ene-1,2,3-tricarboxylate + H2O (R04425, EC 4.2.1.99). Catalysed by aconitate hydratase 2 / 2-methylisocitrate dehydratase: acnB; aconitate hydratase A / 2-methylisocitrate dehydratase: MJO52_05295.
5) (2S,3R)-3-Hydroxybutane-1,2,3-tricarboxylate <=> Succinate. (2S,3R)-3-Hydroxybutane-1,2,3-tricarboxylate <=> Pyruvate + Succinate (R00409, EC 4.1.3.30). Catalysed by isocitrate/methylisocitrate lyase: MJO52_11490; methylisocitrate lyase: prpB (MJO52_09910).
6) Succinate <=> Fumarate. Reaction R02164 (sdhA, MJO52_15760, sdhC, sdhD), as in step 8 of module M00009.
7) Fumarate <=> (S)-Malate. Reaction R01082 (MJO52_05980, MJO52_07630), as in step 9 of module M00009.
8) (S)-Malate <=> Oxaloacetate. Reaction R00342 (MJO52_11620), as in step 10 of module M00009.

Deoxyribonucleotide biosynthesis, ADP/GDP/CDP/UDP => dATP/dGTP/dCTP/dUTP (module M00053, complete in this genome):
1) ADP <=> dADP. dADP + Thioredoxin disulfide + H2O <=> Thioredoxin + ADP (R02017, EC 1.17.4.1). Catalysed by ribonucleoside-diphosphate reductase alpha chain: MJO52_15580; ribonucleoside-diphosphate reductase beta chain: MJO52_15585.
2) dADP <=> dATP. ATP + dADP <=> ADP + dATP (R01137, EC 2.7.4.6). Catalysed by nucleoside-diphosphate kinase: ndk (MJO52_04810).
3) New starting compound: GDP <=> dGDP. dGDP + Thioredoxin disulfide + H2O <=> GDP + Thioredoxin (R02019, EC 1.17.4.1). Catalysed by ribonucleoside-diphosphate reductase alpha chain: MJO52_15580; ribonucleoside-diphosphate reductase beta chain: MJO52_15585.
4) dGDP <=> dGTP. ATP + dGDP <=> ADP + dGTP (R01857, EC 2.7.4.6). Catalysed by nucleoside-diphosphate kinase: ndk.
5) New starting compound: CDP <=> dCDP. dCDP + Thioredoxin disulfide + H2O <=> Thioredoxin + CDP (R02024, EC 1.17.4.1). Catalysed by ribonucleoside-diphosphate reductase alpha chain: MJO52_15580; ribonucleoside-diphosphate reductase beta chain: MJO52_15585.
6) dCDP <=> dCTP. ATP + dCDP <=> ADP + dCTP (R02326, EC 2.7.4.6). Catalysed by nucleoside-diphosphate kinase: ndk.
7) New starting compound: UDP <=> dUDP. dUDP + Thioredoxin disulfide + H2O <=> Thioredoxin + UDP (R02018, EC 1.17.4.1). Catalysed by ribonucleoside-diphosphate reductase alpha chain: MJO52_15580; ribonucleoside-diphosphate reductase beta chain: MJO52_15585.
8) dUDP <=> dUTP. ATP + dUDP <=> ADP + dUTP (R02331, EC 2.7.4.6). Catalysed by nucleoside-diphosphate kinase: ndk.

Ubiquinone biosynthesis, prokaryotes, chorismate (+ polyprenyl-PP) => ubiquinol (module M00117, complete in this genome):
1) Chorismate <=> 4-Hydroxybenzoate. 4-Hydroxybenzoate + Pyruvate <=> Chorismate (R01302, EC 4.1.3.40). Catalysed by chorismate lyase: MJO52_20945.
2) 4-Hydroxybenzoate + all-trans-Polyprenyl diphosphate <=> 4-Hydroxy-3-polyprenylbenzoate. all-trans-Polyprenyl diphosphate + 4-Hydroxybenzoate <=> 4-Hydroxy-3-polyprenylbenzoate + Diphosphate (R05000, EC 2.5.1.39). Catalysed by 4-hydroxybenzoate polyprenyltransferase: ubiA (MJO52_20950).
3) 4-Hydroxy-3-polyprenylbenzoate <=> 2-Polyprenylphenol. 2-Polyprenylphenol + CO2 <=> 4-Hydroxy-3-polyprenylbenzoate (R04985, EC 4.1.1.98). Catalysed by 4-hydroxy-3-polyprenylbenzoate decarboxylase: ubiD (MJO52_01110); flavin prenyltransferase: MJO52_16860.
4) 2-Polyprenylphenol <=> 2-Polyprenyl-6-hydroxyphenol. 2-Polyprenylphenol + NADPH + H+ + Oxygen <=> 2-Polyprenyl-6-hydroxyphenol + NADP+ + H2O (R08768, EC 1.14.13.240). Catalysed by 2-polyprenylphenol 6-hydroxylase: MJO52_19325.
5) 2-Polyprenyl-6-hydroxyphenol <=> 2-Polyprenyl-6-methoxyphenol. 2-Polyprenyl-6-hydroxyphenol + S-Adenosyl-L-methionine <=> 2-Polyprenyl-6-methoxyphenol + S-Adenosyl-L-homocysteine (R08769, EC 2.1.1.222). Catalysed by 2-polyprenyl-6-hydroxyphenyl methylase / 3-demethylubiquinone-9 3-methyltransferase: ubiG (MJO52_14205).
6) 2-Polyprenyl-6-methoxyphenol <=> 2-Methoxy-6-all-trans-polyprenyl-1,4-benzoquinol. Reaction R12658.
7) 2-Methoxy-6-all-trans-polyprenyl-1,4-benzoquinol <=> 5-Methoxy-2-methyl-3-(all-trans-polyprenyl)benzene-1,4-diol. S-Adenosyl-L-methionine + 2-Methoxy-6-all-trans-polyprenyl-1,4-benzoquinol <=> S-Adenosyl-L-homocysteine + 5-Methoxy-2-methyl-3-(all-trans-polyprenyl)benzene-1,4-diol (R09737, EC 2.1.1.201). Catalysed by demethylmenaquinone methyltransferase / 2-methoxy-6-polyprenyl-1,4-benzoquinol methylase: ubiE (MJO52_20605).
8) 5-Methoxy-2-methyl-3-(all-trans-polyprenyl)benzene-1,4-diol <=> 3-Demethylubiquinol. 5-Methoxy-2-methyl-3-(all-trans-polyprenyl)benzene-1,4-diol + Reduced acceptor + Oxygen <=> 3-Demethylubiquinol + Acceptor + H2O (R12067, EC 1.14.99.60). Catalysed by 3-demethoxyubiquinol 3-hydroxylase: coq7 (MJO52_02225).
9) 3-Demethylubiquinol <=> Ubiquinol. S-Adenosyl-L-methionine + 3-Demethylubiquinol <=> S-Adenosyl-L-homocysteine + Ubiquinol (R12657, EC 2.1.1.64). Catalysed by 2-polyprenyl-6-hydroxyphenyl methylase / 3-demethylubiquinone-9 3-methyltransferase: ubiG.

Siroheme biosynthesis, glutamyl-tRNA => siroheme (module M00846, complete in this genome):
1) L-Glutamyl-tRNA(Glu) <=> (S)-4-Amino-5-oxopentanoate. Reaction R04109 (hemA), as in step 2 of module M00121.
2) (S)-4-Amino-5-oxopentanoate <=> 5-Aminolevulinate. Reaction R02272 (hemL), as in step 3 of module M00121.
3) 5-Aminolevulinate <=> Porphobilinogen. Reaction R00036 (hemB), as in step 4 of module M00121.
4) Porphobilinogen <=> Hydroxymethylbilane. Reaction R00084 (hemC), as in step 5 of module M00121.
5) Hydroxymethylbilane <=> Uroporphyrinogen III. Reaction R03165 (MJO52_01145), as in step 6 of module M00121.
6) Uroporphyrinogen III <=> Precorrin 2. 2 S-Adenosyl-L-methionine + Uroporphyrinogen III <=> 2 S-Adenosyl-L-homocysteine + Precorrin 2 (R03194, EC 2.1.1.107). Catalysed by uroporphyrin-III C-methyltransferase / precorrin-2 dehydrogenase / sirohydrochlorin ferrochelatase: cysG (MJO52_11345); uroporphyrin-III C-methyltransferase: MJO52_01140.
7) Precorrin 2 <=> Sirohydrochlorin. Precorrin 2 + NAD+ <=> Sirohydrochlorin + NADH + H+ (R03947, EC 1.3.1.76). Catalysed by uroporphyrin-III C-methyltransferase / precorrin-2 dehydrogenase / sirohydrochlorin ferrochelatase: cysG.
8) Sirohydrochlorin <=> Siroheme. Siroheme + 2 H+ <=> Fe2+ + Sirohydrochlorin (R02864, EC 4.99.1.4). Catalysed by uroporphyrin-III C-methyltransferase / precorrin-2 dehydrogenase / sirohydrochlorin ferrochelatase: cysG.

Shikimate pathway, phosphoenolpyruvate + erythrose-4P => chorismate (module M00022, complete in this genome):
1) Phosphoenolpyruvate + D-Erythrose 4-phosphate <=> 2-Dehydro-3-deoxy-D-arabino-heptonate 7-phosphate. Phosphoenolpyruvate + D-Erythrose 4-phosphate + H2O <=> 2-Dehydro-3-deoxy-D-arabino-heptonate 7-phosphate + Orthophosphate (R01826, EC 2.5.1.54). Catalysed by 3-deoxy-7-phosphoheptulonate synthase: MJO52_08130, MJO52_09055.
2) 2-Dehydro-3-deoxy-D-arabino-heptonate 7-phosphate <=> 3-Dehydroquinate. 2-Dehydro-3-deoxy-D-arabino-heptonate 7-phosphate <=> 3-Dehydroquinate + Orthophosphate (R03083, EC 4.2.3.4). Catalysed by 3-dehydroquinate synthase: aroB (MJO52_01240).
3) 3-Dehydroquinate <=> 3-Dehydroshikimate. 3-Dehydroquinate <=> 3-Dehydroshikimate + H2O (R03084, EC 4.2.1.10). Catalysed by 3-dehydroquinate dehydratase II: aroQ (MJO52_02270).
4) 3-Dehydroshikimate <=> Shikimate. Shikimate + NADP+ <=> 3-Dehydroshikimate + NADPH + H+ (R02413, EC 1.1.1.25). Catalysed by shikimate dehydrogenase: aroE (MJO52_00165).
5) Shikimate <=> Shikimate 3-phosphate. ATP + Shikimate <=> ADP + Shikimate 3-phosphate (R02412, EC 2.7.1.71). Catalysed by shikimate kinase: aroK (MJO52_01235), MJO52_14265.
6) Shikimate 3-phosphate <=> 5-O-(1-Carboxyvinyl)-3-phosphoshikimate. Phosphoenolpyruvate + Shikimate 3-phosphate <=> Orthophosphate + 5-O-(1-Carboxyvinyl)-3-phosphoshikimate (R03460, EC 2.5.1.19). Catalysed by cyclohexadieny/prephenate dehydrogenase / 3-phosphoshikimate 1-carboxyvinyltransferase: MJO52_14180.
7) 5-O-(1-Carboxyvinyl)-3-phosphoshikimate <=> Chorismate. 5-O-(1-Carboxyvinyl)-3-phosphoshikimate <=> Chorismate + Orthophosphate (R01714, EC 4.2.3.5). Catalysed by chorismate synthase: aroC (MJO52_15485).

Pyridoxal phosphate biosynthesis, erythrose-4P => pyridoxal-P (module M00124, complete in this genome):
1) D-Erythrose 4-phosphate <=> 4-Phospho-D-erythronate. D-Erythrose 4-phosphate + NAD+ + H2O <=> 4-Phospho-D-erythronate + NADH + H+ (R01825, EC 1.2.1.72). Catalysed by D-erythrose 4-phosphate dehydrogenase: gap (MJO52_20545).
2) 4-Phospho-D-erythronate <=> 2-Oxo-3-hydroxy-4-phosphobutanoate. 4-Phospho-D-erythronate + NAD+ <=> 2-Oxo-3-hydroxy-4-phosphobutanoate + NADH + H+ (R04210, EC 1.1.1.290). Catalysed by erythronate-4-phosphate dehydrogenase: MJO52_07250.
3) 2-Oxo-3-hydroxy-4-phosphobutanoate <=> O-Phospho-4-hydroxy-L-threonine. O-Phospho-4-hydroxy-L-threonine + 2-Oxoglutarate <=> 2-Oxo-3-hydroxy-4-phosphobutanoate + L-Glutamate (R05085, EC 2.6.1.52). Catalysed by phosphoserine aminotransferase: serC (MJO52_14190).
4) O-Phospho-4-hydroxy-L-threonine <=> 2-Amino-3-oxo-4-phosphonooxybutyrate. O-Phospho-4-hydroxy-L-threonine + NAD+ <=> 2-Amino-3-oxo-4-phosphonooxybutyrate + NADH + H+ (R05681, EC 1.1.1.262). Catalysed by 4-hydroxythreonine-4-phosphate dehydrogenase: pdxA (MJO52_02160).
5) 2-Amino-3-oxo-4-phosphonooxybutyrate <=> 3-Amino-2-oxopropyl phosphate. 2-Amino-3-oxo-4-phosphonooxybutyrate <=> 3-Amino-2-oxopropyl phosphate + CO2 (R07406, EC 1.1.1.262). Catalysed by 4-hydroxythreonine-4-phosphate dehydrogenase: pdxA.
6) 3-Amino-2-oxopropyl phosphate <=> Pyridoxine phosphate. 3-Amino-2-oxopropyl phosphate + 1-Deoxy-D-xylulose 5-phosphate <=> Pyridoxine phosphate + Orthophosphate + 2 H2O (R05838, EC 2.6.99.2). Catalysed by pyridoxine 5-phosphate synthase: MJO52_15065.
7) Pyridoxine phosphate <=> Pyridoxal phosphate. Pyridoxine phosphate + Oxygen <=> Hydrogen peroxide + Pyridoxal phosphate (R00278, EC 1.4.3.5). Catalysed by pyridoxamine 5'-phosphate oxidase: pdxH (MJO52_06925).

UDP-MurNAc biosynthesis, Fru-6P => UDP-MurNAc (module M00995, complete in this genome):
1) D-Fructose 6-phosphate <=> D-Glucosamine 6-phosphate. L-Glutamine + D-Fructose 6-phosphate <=> L-Glutamate + D-Glucosamine 6-phosphate (R00768, EC 2.6.1.16). Catalysed by glutamine---fructose-6-phosphate transaminase (isomerizing): MJO52_16475, glmS (MJO52_21125).
2) D-Glucosamine 6-phosphate <=> alpha-D-Glucosamine 1-phosphate. alpha-D-Glucosamine 1-phosphate <=> D-Glucosamine 6-phosphate (R02060, EC 5.4.2.10). Catalysed by phosphoglucosamine mutase: glmM (MJO52_17235).
3) alpha-D-Glucosamine 1-phosphate <=> N-Acetyl-alpha-D-glucosamine 1-phosphate. Acetyl-CoA + alpha-D-Glucosamine 1-phosphate <=> CoA + N-Acetyl-alpha-D-glucosamine 1-phosphate (R05332, EC 2.3.1.157). Catalysed by bifunctional UDP-N-acetylglucosamine pyrophosphorylase / glucosamine-1-phosphate N-acetyltransferase: glmU (MJO52_21150).
4) N-Acetyl-alpha-D-glucosamine 1-phosphate <=> UDP-N-acetyl-alpha-D-glucosamine. UTP + N-Acetyl-alpha-D-glucosamine 1-phosphate <=> Diphosphate + UDP-N-acetyl-alpha-D-glucosamine (R00416, EC 2.7.7.23). Catalysed by bifunctional UDP-N-acetylglucosamine pyrophosphorylase / glucosamine-1-phosphate N-acetyltransferase: glmU.
5) UDP-N-acetyl-alpha-D-glucosamine <=> UDP-N-acetyl-3-(1-carboxyvinyl)-D-glucosamine. Phosphoenolpyruvate + UDP-N-acetyl-alpha-D-glucosamine <=> UDP-N-acetyl-3-(1-carboxyvinyl)-D-glucosamine + Orthophosphate (R00660, EC 2.5.1.7). Catalysed by UDP-N-acetylglucosamine 1-carboxyvinyltransferase: murA (MJO52_16090).
6) UDP-N-acetyl-3-(1-carboxyvinyl)-D-glucosamine <=> UDP-N-acetylmuramate. UDP-N-acetylmuramate + NAD+ <=> UDP-N-acetyl-3-(1-carboxyvinyl)-D-glucosamine + NADH + H+ (R03191, EC 1.3.1.98). Catalysed by UDP-N-acetylmuramate dehydrogenase: murB (MJO52_10105). Alternatively: UDP-N-acetylmuramate + NADP+ <=> UDP-N-acetyl-3-(1-carboxyvinyl)-D-glucosamine + NADPH + H+ (R03192, EC 1.3.1.98). Catalysed by UDP-N-acetylmuramate dehydrogenase: murB.

Tryptophan biosynthesis, chorismate => tryptophan (module M00023, complete in this genome):
1) Chorismate <=> Anthranilate. Chorismate + Ammonia <=> Anthranilate + Pyruvate + H2O (R00985, EC 4.1.3.27). Catalysed by anthranilate synthase component I: trpE (MJO52_02190); anthranilate synthase component II: MJO52_02200. Alternatively: Chorismate + L-Glutamine <=> Anthranilate + Pyruvate + L-Glutamate (R00986, EC 4.1.3.27). Catalysed by anthranilate synthase component I: trpE; anthranilate synthase component II: MJO52_02200.
2) Anthranilate <=> N-(5-Phospho-D-ribosyl)anthranilate. N-(5-Phospho-D-ribosyl)anthranilate + Diphosphate <=> Anthranilate + 5-Phospho-alpha-D-ribose 1-diphosphate (R01073, EC 2.4.2.18). Catalysed by anthranilate phosphoribosyltransferase: trpD (MJO52_02205).
3) N-(5-Phospho-D-ribosyl)anthranilate <=> 1-(2-Carboxyphenylamino)-1-deoxy-D-ribulose 5-phosphate (R03509, EC 5.3.1.24). Catalysed by phosphoribosylanthranilate isomerase: MJO52_06645.
4) 1-(2-Carboxyphenylamino)-1-deoxy-D-ribulose 5-phosphate <=> Indoleglycerol phosphate. 1-(2-Carboxyphenylamino)-1-deoxy-D-ribulose 5-phosphate <=> Indoleglycerol phosphate + CO2 + H2O (R03508, EC 4.1.1.48). Catalysed by indole-3-glycerol phosphate synthase: trpC (MJO52_02210).
5) Indoleglycerol phosphate <=> L-Tryptophan. L-Serine + Indoleglycerol phosphate <=> L-Tryptophan + D-Glyceraldehyde 3-phosphate + H2O (R02722, EC 4.2.1.20). Catalysed by tryptophan synthase alpha chain: trpA (MJO52_06655); tryptophan synthase beta chain: trpB (MJO52_06650).

Ornithine biosynthesis, glutamate => ornithine (module M00028, complete in this genome):
1) L-Glutamate <=> N-Acetyl-L-glutamate. Acetyl-CoA + L-Glutamate <=> CoA + N-Acetyl-L-glutamate (R00259, EC 2.3.1.1). Catalysed by glutamate N-acetyltransferase / amino-acid N-acetyltransferase: argJ (MJO52_15875); amino-acid N-acetyltransferase: argA (MJO52_19195).
2) N-Acetyl-L-glutamate <=> N-Acetyl-L-glutamate 5-phosphate. ATP + N-Acetyl-L-glutamate <=> ADP + N-Acetyl-L-glutamate 5-phosphate (R02649, EC 2.7.2.8). Catalysed by acetylglutamate kinase: argB (MJO52_20835).
3) N-Acetyl-L-glutamate 5-phosphate <=> N-Acetyl-L-glutamate 5-semialdehyde. N-Acetyl-L-glutamate 5-semialdehyde + Orthophosphate + NADP+ <=> N-Acetyl-L-glutamate 5-phosphate + NADPH + H+ (R03443, EC 1.2.1.38). Catalysed by N-acetyl-gamma-glutamyl-phosphate reductase: argC (MJO52_02345).
4) N-Acetyl-L-glutamate 5-semialdehyde <=> N-Acetylornithine. N-Acetylornithine + 2-Oxoglutarate <=> N-Acetyl-L-glutamate 5-semialdehyde + L-Glutamate (R02283, EC 2.6.1.11). Catalysed by acetylornithine/N-succinyldiaminopimelate aminotransferase: MJO52_15565.
5) N-Acetylornithine <=> L-Ornithine. N-Acetylornithine + H2O <=> Acetate + L-Ornithine (R00669, EC 3.5.1.16). Catalysed by acetylornithine deacetylase: argE (MJO52_19190). Alternatively: N-Acetylornithine + L-Glutamate <=> L-Ornithine + N-Acetyl-L-glutamate (R02282, EC 2.3.1.35). Catalysed by glutamate N-acetyltransferase / amino-acid N-acetyltransferase: argJ.

Glyoxylate cycle (module M00012, complete in this genome):
1) Acetyl-CoA + Oxaloacetate <=> Citrate. Reaction R00351 (gltA, prpC), as in step 1 of module M00009.
2) Citrate <=> cis-Aconitate. Reaction R01325 (acnB, MJO52_05295), as in step 2 of module M00009.
3) cis-Aconitate <=> Isocitrate. Reaction R01900 (acnB, MJO52_05295), as in step 2 of module M00009.
4) Isocitrate <=> Glyoxylate. Isocitrate <=> Succinate + Glyoxylate (R00479, EC 4.1.3.1). Catalysed by isocitrate/methylisocitrate lyase: MJO52_11490.
5) Acetyl-CoA + Glyoxylate <=> (S)-Malate. (S)-Malate + CoA <=> Acetyl-CoA + H2O + Glyoxylate (R00472, EC 2.3.3.9). Catalysed by malate synthase: MJO52_11480.
6) (S)-Malate <=> Oxaloacetate. Reaction R00342 (MJO52_11620), as in step 10 of module M00009.
